Model Exported from COBRA Toolbox (emilpaulitz/PCM): MetaCyc:L-aspartate biosynthesis
Organism: an organism or community that the file does not name
4 reactions and 2 genes.

1. L-Aspartate:2-oxoglutarate aminotransferase, EC 2.6.1.1
   alpha-Ketoglutarate, 2-Oxoglutarate + Aspartate -> Glutamate + Oxaloacetate  (chloroplast)
   Genes: ATws_4_2G21940

2. L-Aspartate:2-oxoglutarate aminotransferase (reversible), EC 2.6.1.1
   Glutamate + Oxaloacetate -> alpha-Ketoglutarate, 2-Oxoglutarate + Aspartate  (chloroplast)
   Genes: ATws_4_2G21940

3. L-Aspartate:2-oxoglutarate aminotransferase, EC 2.6.1.1
   alpha-Ketoglutarate, 2-Oxoglutarate + Aspartate -> Glutamate + Oxaloacetate  (chloroplast)
   Genes: ATws_4_4G39230

4. L-Aspartate:2-oxoglutarate aminotransferase (reversible), EC 2.6.1.1
   Glutamate + Oxaloacetate -> alpha-Ketoglutarate, 2-Oxoglutarate + Aspartate  (chloroplast)
   Genes: ATws_4_4G39230

Genes: ATws_4_2G21940, ATws_4_4G39230